Squalene and cholesterol synthesis in Staphylococcus aureus B53639
Subsystem of AGORA2 Staphylococcus aureus B53639, a genome-scale metabolic model of Staphylococcus aureus B53639, version 2.01. It holds 5 reactions and 5 genes.

1. Hydroxymethylglutaryl CoA synthase, EC 2.3.3.10
   CoA + H+ + Hydroxymethylglutaryl-CoA <=> Acetoacetyl-CoA + Acetyl-CoA + H2O  (cytosol)
   Genes: U1E_RS16370

2. Mevalonate Kinase (ATP) Cytosol
   ATP + (R)-mevalonate => (R)-5-phosphonatomevalonate(3-) + ADP + H+  (cytosol)
   Genes: U1E_RS06660

3. Phosphomevalonate Kinase, Cytosol
   (R)-5-phosphonatomevalonate(3-) + ATP => (R)-5-Diphosphomevalonate + ADP  (cytosol)
   Genes: U1E_RS06670

4. Diphosphomevalonate Decarboxylase, Cytosol
   (R)-5-Diphosphomevalonate + ATP => ADP + CO2 + Isopentenyl diphosphate + phosphate  (cytosol)
   Genes: U1E_RS06665

5. Isopentenyl-Diphosphate D-Isomerase, EC 5.3.3.2
   Isopentenyl diphosphate <=> Dimethylallyl diphosphate  (cytosol)
   Genes: U1E_RS15390

Genes: U1E_RS06665, U1E_RS16370, U1E_RS15390, U1E_RS06660, U1E_RS06670